1496.17442.PATRIC.KEGGprot.bhi (csbl/cdifficile_diet_interactions): Histidine metabolism
Organism: an organism or community that the file does not name
15 reactions and 21 genes.
The model file names no subsystems; reactions are grouped by the subsystem or pathway that their identifiers have in BiGG, VMH, KEGG or MetaCyc, so a group may be only a fragment of its pathway.
Gene identifiers with a prefix, such as cdf:CD630_15480, appear to be sequence matches in KEGG and can belong to other species.

1. Phosphoribosyladenosine Triphosphate:Pyrophosphate Phosphoribosyltransferase, EC 2.4.2.17
   ATP + PRPP -> PPi + H+ + Phosphoribosyl-ATP  (cytosol)
   Genes: cdf:CD630_15480 or cdf:CD630_15470

2. Phosphoribosyl-Atp Pyrophosphatase, EC 3.6.1.31
   Phosphoribosyl-ATP + H2O -> Phosphoribosyl-AMP + PPi + 2 H+  (cytosol)
   Genes: cdf:CD630_15540

3. 1-(5-phospho-D-ribosyl)-AMP 1,6-hydrolase, EC 3.5.4.19
   H2O + Phosphoribosyl-AMP <-> phosphoribosylformiminoaicar-phosphate  (cytosol)
   Genes: cdf:CD630_15540

4. 1-(5-Phosphoribosyl)-5-[(5-Phosphoribosylamino)Methylideneamino]Imidazole-4-Carboxamide Ketol-Isomerase, EC 5.3.1.16
   phosphoribosylformiminoaicar-phosphate <-> phosphoribulosylformimino-AICAR-phosphate  (cytosol)
   Genes: cdf:CD630_15520

5. GLUTAMIDOTRANS-RXN, EC 2.4.2.-, 4.1.3.-, 4.3.2.10
   L-Glutamine + phosphoribulosylformimino-AICAR-phosphate -> D-erythro-imidazol-glycerol-phosphate + AICAR + L-Glutamate + H+  (cytosol)
   Genes: cdf:CD630_15510 or cdc:CD196_1425

6. 5-Formiminotetrahydrofolate:L-glutamate N-formiminotransferase, EC 2.1.2.5
   5-Formiminotetrahydrofolate + L-Glutamate <-> N-Formimino-L-glutamate + Tetrahydrofolate  (cytosol)
   Genes: ttr:Tter_0694

7. 5-Amino-2-oxopentanoate:2-oxoglutarate aminotransferase, EC 2.6.1.9
   imidazole acetol-phosphate + L-Glutamate <-> 2-Oxoglutarate + L-histidinol-phosphate  (cytosol)
   Genes: cdf:CD630_22000 or tep:TepRe1_2041 or cdf:CD630_15490

8. HISTIDPHOS-RXN, EC 3.1.3.15
   L-histidinol-phosphate + H2O -> L-Histidinol + Phosphate  (cytosol)
   Genes: cdf:CD630_10690 or cdf:CD630_21910 or pste:PSTEL_21570 or meku:HUW50_06775 or cdc:CD196_0683 or pib:BBD41_18990

9. Histidinol dehydrogenase, EC 1.1.1.23
   NAD + L-Histidinol <-> NADH + H+ + L-Histidinal  (cytosol)
   Genes: cdf:CD630_15820

10. Histidinal dehydrogenase, EC 1.1.1.23
   L-Histidinal + H2O + NAD <-> L-Histidine + NADH + 2 H+  (cytosol)
   Genes: cdf:CD630_15820

11. L-Histidine Ammonia-Lyase (Urocanate-Forming), EC 4.3.1.3
   L-Histidine -> Urocanate + NH3  (cytosol)

12. 4,5-Dihydro-4-oxo-5-imidazolepropanoate hydro-lyase, EC 4.2.1.49
   4-Imidazolone-5-propanoate <-> H2O + Urocanate  (cytosol)

13. D-erythro-1-(Imidazol-4-yl)glycerol 3-phosphate hydro-lyase, EC 4.2.1.19
   D-erythro-imidazol-glycerol-phosphate -> H2O + imidazole acetol-phosphate  (cytosol)
   Genes: cdf:CD630_15500

14. 4-imidazolone-5-propanoate amidohydrolase, EC 3.5.2.7
   4-Imidazolone-5-propanoate + H2O -> N-Formimino-L-glutamate  (cytosol)
   Genes: abi:Aboo_1291 or tpk:JO40_03860

15. Imidazole acetaldehyde:NAD+ oxidoreductase, EC 1.2.1.3
   Imidazole acetaldehyde + H2O + NAD <-> 4-Imidazoleacetate + NADH + 2 H+  (cytosol)
   Genes: cdc:CD196_2070

Genes: cdf:CD630_10690, cdf:CD630_21910, pste:PSTEL_21570, meku:HUW50_06775, cdc:CD196_0683, pib:BBD41_18990, ttr:Tter_0694, cdf:CD630_15510, cdc:CD196_1425, cdf:CD630_22000, tep:TepRe1_2041, cdf:CD630_15490, cdf:CD630_15820, cdf:CD630_15540, cdf:CD630_15480, cdf:CD630_15470, abi:Aboo_1291, tpk:JO40_03860, cdf:CD630_15520, cdc:CD196_2070, cdf:CD630_15500